Aromatic Compound degradation in an organism or community that the file does not name
Subsystem of MYb416 (Mvgnu/glyclact), a genome-scale metabolic model of an organism or community that the file does not name. It holds 7 reactions and 1 gene.
The model file names no subsystems; reactions are grouped by the subsystem or pathway that their identifiers have in BiGG, VMH, KEGG or MetaCyc, so a group may be only a fragment of its pathway.

1. Benzyl alcohol dehydrogenase (BZALDH), EC 1.1.1.1, 1.1.1.21, 1.1.1.90
   Benzyl alcohol + Nicotinamide adenine dinucleotide <-> Benzaldehyde + H+ + Nicotinamide adenine dinucleotide - reduced  (cytosol)

2. Benzylsuccinate synthase (BZSS), EC 4.1.99.11
   Fumarate + Toluene <-> Benzylsuccinate  (cytosol)

3. Benzylsuccinate CoA-transferase (BZSCT), EC 2.8.3.15
   Benzylsuccinate + Succinyl-CoA <-> Benzylsuccinyl-CoA + Succinate  (cytosol)

4. Benzylsuccinyl-CoA dehydrogenase (BZSCD)
   Benzylsuccinyl-CoA + Flavin adenine dinucleotide oxidized <-> Flavin adenine dinucleotide reduced + E-Phenylitaconyl-CoA  (cytosol)

5. Phenylitaconyl-CoA hydratase (PICH), EC 4.2.1.-
   H2O + E-Phenylitaconyl-CoA <-> (Hydroxymethylphenyl)succinyl-CoA  (cytosol)

6. 2-[hydroxy(phenyl)methyl]-succinyl-CoA dehydrogenase (HMPSCD)
   (Hydroxymethylphenyl)succinyl-CoA + Nicotinamide adenine dinucleotide <-> H+ + Nicotinamide adenine dinucleotide - reduced + O-Succinylbenzoyl-CoA  (cytosol)
   Genes: DNICLGPH_03500

7. P-cresol methylhydroxylase / 4-hydroxybenzyl alcohol dehydrogenase(membrane bound, enzyme) (PCMEH3pp)
   4-Hydroxy-benzyl alcohol [periplasm] + Menaquinone 8 [cytosol] -> 4-Hydroxybenzaldehyde [periplasm] + Menaquinol 8 [cytosol]